EMBL GEMs Bacteroides thetaiotaomicron VPI 5482: NAD Metabolism
Organism: Bacteroides thetaiotaomicron VPI 5482
5 reactions and 6 genes.
The model file names no subsystems; reactions are grouped by the subsystem or pathway that their identifiers have in BiGG, VMH, KEGG or MetaCyc, so a group may be only a fragment of its pathway.

reaction | equation | compartment | EC | gene rule | PMID
NADS2: Nicotinate-mononucleotide adenylyltransferase | ATP + Deamino-NAD+ + L-Glutamine + H2O -> AMP + L-Glutamate + H+ + NAD+ + Diphosphate | cytosol | 6.3.5.1 | NP_809118.1 | -
NMNHYD: Nicotinamide ribonucleotide phosphohydrolase | H2O + NMN -> Phosphate + N Ribosylnicotinamide C11H15N2O5 | cytosol | 3.1.3.5 | NP_809701.1 or NP_811353.1 or NP_811354.1 | -
PNP: Purine nucleoside phosphorylase | Phosphate + N Ribosylnicotinamide C11H15N2O5 <-> H+ + Nicotinamide + Alpha-D-Ribose 1-phosphate | cytosol | 2.4.2.1 | NP_810794.1 or NP_813465.1 | -
NP1: Nucleotide phosphatase | H+ + Nicotinate + Alpha-D-Ribose 1-phosphate -> Phosphate + Nicotinate D-ribonucleoside | cytosol | 2.4.2.1 | NP_810794.1 | -
NICRNS: Nicotinate D-ribonucleotide synthase (ATP) | ATP + Nicotinate D-ribonucleoside -> ADP + H+ + Nicotinate D-ribonucleotide | cytosol | 2.7.1.173 | NP_809701.1 or NP_811353.1 or NP_811354.1 | -